Biosynthesis of secondary metabolites - Haloplanus rubicundus CBA1112 (part 1 of 2)
KEGG pathway haq01110
Organism: Haloplanus rubicundus CBA1112 (Prokaryotes > Archaea > Methanobacteriota > Haloplanus)
Derived from the reference map by orthology, which does not show that the pathway is active here.
Class: Pathway map

Valine/isoleucine biosynthesis, pyruvate => valine / 2-oxobutanoate => isoleucine (module M00019, complete in this genome)
(1) Pyruvate <=> (S)-2-Acetolactate. (S)-2-Acetolactate + CO2 <=> 2 Pyruvate (R00226, EC 2.2.1.6). Catalysed by acetolactate synthase I/II/III large subunit: DU484_00935, DU484_04870, ilvB (DU484_13640); acetolactate synthase I/III small subunit: DU484_13635.
(2) (S)-2-Acetolactate <=> 3-Hydroxy-3-methyl-2-oxobutanoic acid (R05071, EC 1.1.1.86). Catalysed by ketol-acid reductoisomerase: DU484_13630.
(3) 3-Hydroxy-3-methyl-2-oxobutanoic acid <=> (R)-2,3-Dihydroxy-3-methylbutanoate. (R)-2,3-Dihydroxy-3-methylbutanoate + NADP+ <=> 3-Hydroxy-3-methyl-2-oxobutanoic acid + NADPH + H+ (R04440, EC 1.1.1.86). Catalysed by ketol-acid reductoisomerase: DU484_13630.
* Alternative to steps 2-3: (S)-2-Acetolactate => (R)-2,3-Dihydroxy-3-methylbutanoate. (R)-2,3-Dihydroxy-3-methylbutanoate + NADP+ <=> (S)-2-Acetolactate + NADPH + H+ (R04439, EC 1.1.1.86). Catalysed by ketol-acid reductoisomerase: DU484_13630.
(4) (R)-2,3-Dihydroxy-3-methylbutanoate <=> 3-Methyl-2-oxobutanoic acid. (R)-2,3-Dihydroxy-3-methylbutanoate <=> 3-Methyl-2-oxobutanoic acid + H2O (R04441, EC 4.2.1.9). Catalysed by dihydroxy-acid dehydratase: ilvD (DU484_16795).
(5) 3-Methyl-2-oxobutanoic acid <=> L-Valine. L-Valine + 2-Oxoglutarate <=> 3-Methyl-2-oxobutanoic acid + L-Glutamate (R01214, EC 2.6.1.42). Catalysed by branched-chain amino acid aminotransferase: DU484_04915, DU484_09430, DU484_16915.
(6) New starting compound: 2-Oxobutanoate <=> (S)-2-Aceto-2-hydroxybutanoate. Pyruvate + 2-Oxobutanoate <=> (S)-2-Aceto-2-hydroxybutanoate + CO2 (R08648, EC 2.2.1.6). Catalysed by acetolactate synthase I/II/III large subunit: DU484_00935, DU484_04870, ilvB; acetolactate synthase I/III small subunit: DU484_13635.
(7) (S)-2-Aceto-2-hydroxybutanoate <=> (R)-3-Hydroxy-3-methyl-2-oxopentanoate (R05069, EC 1.1.1.86). Catalysed by ketol-acid reductoisomerase: DU484_13630.
(8) (R)-3-Hydroxy-3-methyl-2-oxopentanoate <=> (R)-2,3-Dihydroxy-3-methylpentanoate. (R)-2,3-Dihydroxy-3-methylpentanoate + NADP+ <=> (R)-3-Hydroxy-3-methyl-2-oxopentanoate + NADPH + H+ (R05068, EC 1.1.1.86). Catalysed by ketol-acid reductoisomerase: DU484_13630.
(9) (R)-2,3-Dihydroxy-3-methylpentanoate <=> (S)-3-Methyl-2-oxopentanoic acid. (R)-2,3-Dihydroxy-3-methylpentanoate <=> (S)-3-Methyl-2-oxopentanoic acid + H2O (R05070, EC 4.2.1.9). Catalysed by dihydroxy-acid dehydratase: ilvD.
(10) (S)-3-Methyl-2-oxopentanoic acid <=> L-Isoleucine. L-Isoleucine + 2-Oxoglutarate <=> (S)-3-Methyl-2-oxopentanoic acid + L-Glutamate (R02199, EC 2.6.1.42). Catalysed by branched-chain amino acid aminotransferase: DU484_04915, DU484_09430, DU484_16915.

C5 isoprenoid biosynthesis, mevalonate pathway, archaea (module M00849, complete in this genome)
(1) Acetyl-CoA <=> Acetoacetyl-CoA. 2 Acetyl-CoA <=> CoA + Acetoacetyl-CoA (R00238, EC 2.3.1.9). Catalysed by acetyl-CoA C-acetyltransferase: DU484_07840, DU484_09165, DU484_10170, DU484_18415.
(2) Acetoacetyl-CoA + Acetyl-CoA <=> (S)-3-Hydroxy-3-methylglutaryl-CoA. (S)-3-Hydroxy-3-methylglutaryl-CoA + CoA <=> Acetyl-CoA + H2O + Acetoacetyl-CoA (R01978, EC 2.3.3.10). Catalysed by hydroxymethylglutaryl-CoA synthase: DU484_16215.
(3) (S)-3-Hydroxy-3-methylglutaryl-CoA <=> (R)-Mevalonate. (R)-Mevalonate + CoA + 2 NADP+ <=> (S)-3-Hydroxy-3-methylglutaryl-CoA + 2 NADPH + 2 H+ (R02082, EC 1.1.1.34). Catalysed by hydroxymethylglutaryl-CoA reductase (NADPH): hmgA (DU484_05000).
(4) (R)-Mevalonate <=> (R)-5-Phosphomevalonate. ATP + (R)-Mevalonate <=> ADP + (R)-5-Phosphomevalonate (R02245, EC 2.7.1.36). Catalysed by mevalonate kinase: mvk (DU484_10960).
(5) (R)-5-Phosphomevalonate <=> trans-Anhydromevalonate 5-phosphate. Reaction R12894. No gene is listed for this step.
(6) trans-Anhydromevalonate 5-phosphate <=> Isopentenyl phosphate. Reaction R12895. No gene is listed for this step.
* Alternative to steps 5-6: (R)-5-Phosphomevalonate <=> Isopentenyl phosphate. (R)-5-Phosphomevalonate + ATP <=> Isopentenyl phosphate + ADP + Orthophosphate + CO2 (R10561, EC 4.1.1.99). Catalysed by phosphomevalonate decarboxylase: DU484_10010.
(7) From the product of step 3: (R)-Mevalonate <=> (R)-Mevalonate 3-phosphate. Reaction R10779. No gene is listed for this step.
(8) (R)-Mevalonate 3-phosphate <=> (R)-Mevalonate 3,5-bisphosphate. Reaction R10780. No gene is listed for this step.
(9) (R)-Mevalonate 3,5-bisphosphate <=> Isopentenyl phosphate. Reaction R10781. No gene is listed for this step.
(10) Isopentenyl phosphate <=> Isopentenyl diphosphate. ATP + Isopentenyl phosphate <=> ADP + Isopentenyl diphosphate (R10093, EC 2.7.4.26). Catalysed by isopentenyl phosphate kinase: DU484_10955.
(11) Isopentenyl diphosphate <=> Dimethylallyl diphosphate (R01123, EC 5.3.3.2). Catalysed by isopentenyl-diphosphate Delta-isomerase: DU484_05255.

Tryptophan biosynthesis, chorismate => tryptophan (module M00023, complete in this genome)
(1) Chorismate <=> Anthranilate. Chorismate + Ammonia <=> Anthranilate + Pyruvate + H2O (R00985, EC 4.1.3.27). Catalysed by anthranilate synthase component I: trpE (DU484_15105), pabB (DU484_16905); anthranilate synthase component II: DU484_15100, DU484_16910. Alternatively: Chorismate + L-Glutamine <=> Anthranilate + Pyruvate + L-Glutamate (R00986, EC 4.1.3.27). Catalysed by anthranilate synthase component I: trpE, pabB; anthranilate synthase component II: DU484_15100, DU484_16910.
(2) Anthranilate <=> N-(5-Phospho-D-ribosyl)anthranilate. N-(5-Phospho-D-ribosyl)anthranilate + Diphosphate <=> Anthranilate + 5-Phospho-alpha-D-ribose 1-diphosphate (R01073, EC 2.4.2.18). Catalysed by anthranilate phosphoribosyltransferase: DU484_02640, trpD (DU484_15115).
(3) N-(5-Phospho-D-ribosyl)anthranilate <=> 1-(2-Carboxyphenylamino)-1-deoxy-D-ribulose 5-phosphate (R03509, EC 5.3.1.24). Catalysed by phosphoribosylanthranilate isomerase: DU484_15110.
(4) 1-(2-Carboxyphenylamino)-1-deoxy-D-ribulose 5-phosphate <=> Indoleglycerol phosphate. 1-(2-Carboxyphenylamino)-1-deoxy-D-ribulose 5-phosphate <=> Indoleglycerol phosphate + CO2 + H2O (R03508, EC 4.1.1.48). Catalysed by indole-3-glycerol phosphate synthase: DU484_08610.
(5) Indoleglycerol phosphate <=> L-Tryptophan. L-Serine + Indoleglycerol phosphate <=> L-Tryptophan + D-Glyceraldehyde 3-phosphate + H2O (R02722, EC 4.2.1.20). Catalysed by tryptophan synthase alpha chain: DU484_08620; tryptophan synthase beta chain: trpB (DU484_08615), trpB (DU484_11700).

Threonine biosynthesis, aspartate => homoserine => threonine (module M00018, complete in this genome)
(1) L-Aspartate <=> 4-Phospho-L-aspartate. ATP + L-Aspartate <=> ADP + 4-Phospho-L-aspartate (R00480, EC 2.7.2.4). Catalysed by aspartate kinase: DU484_02895.
(2) 4-Phospho-L-aspartate <=> L-Aspartate 4-semialdehyde. L-Aspartate 4-semialdehyde + Orthophosphate + NADP+ <=> 4-Phospho-L-aspartate + NADPH + H+ (R02291, EC 1.2.1.11). Catalysed by aspartate-semialdehyde dehydrogenase: asd (DU484_10860).
(3) L-Aspartate 4-semialdehyde <=> L-Homoserine. L-Homoserine + NAD+ <=> L-Aspartate 4-semialdehyde + NADH + H+ (R01773, EC 1.1.1.3). Catalysed by homoserine dehydrogenase: DU484_18240. Alternatively: L-Homoserine + NADP+ <=> L-Aspartate 4-semialdehyde + NADPH + H+ (R01775, EC 1.1.1.3). Catalysed by homoserine dehydrogenase: DU484_18240.
(4) L-Homoserine <=> O-Phospho-L-homoserine. ATP + L-Homoserine <=> ADP + O-Phospho-L-homoserine (R01771, EC 2.7.1.39). Catalysed by homoserine kinase: DU484_17085.
(5) O-Phospho-L-homoserine <=> L-Threonine. O-Phospho-L-homoserine + H2O <=> L-Threonine + Orthophosphate (R01466, EC 4.2.3.1). Catalysed by threonine synthase: DU484_02590, DU484_04055, DU484_09335.

Bacterioruberin biosynthesis, archaea, lycopene => bacterioruberin (module M01041, complete in this genome)
(1) Lycopene <=> Dihydroisopentenyldehydrorhodopin. Dimethylallyl diphosphate + Lycopene + H2O <=> Dihydroisopentenyldehydrorhodopin + Diphosphate (R12285, EC 2.5.1.150). Catalysed by lycopene elongase/hydratase (dihydrobisanhydrobacterioruberin-forming): DU484_15075.
(2) Dihydroisopentenyldehydrorhodopin <=> Isopentenyldehydrorhodopin. Dihydroisopentenyldehydrorhodopin + Acceptor <=> Isopentenyldehydrorhodopin + Reduced acceptor (R12708, EC 1.3.99.37). Catalysed by 1-hydroxy-2-isopentenylcarotenoid 3,4-desaturase: crtI (DU484_15070).
(3) Isopentenyldehydrorhodopin <=> Dihydrobisanhydrobacterioruberin. Dimethylallyl diphosphate + Isopentenyldehydrorhodopin + H2O <=> Dihydrobisanhydrobacterioruberin + Diphosphate (R12286, EC 2.5.1.150). Catalysed by lycopene elongase/hydratase (dihydrobisanhydrobacterioruberin-forming): DU484_15075.
(4) Dihydrobisanhydrobacterioruberin <=> Bisanhydrobacterioruberin. Dihydrobisanhydrobacterioruberin + Acceptor <=> Bisanhydrobacterioruberin + Reduced acceptor (R12709, EC 1.3.99.37). Catalysed by 1-hydroxy-2-isopentenylcarotenoid 3,4-desaturase: crtI.
(5) Bisanhydrobacterioruberin <=> Monoanhydrobacterioruberin. Monoanhydrobacterioruberin <=> Bisanhydrobacterioruberin + H2O (R12712, EC 4.2.1.161). Catalysed by bisanhydrobacterioruberin hydratase: DU484_15080.
(6) Monoanhydrobacterioruberin <=> Bacterioruberin. Bacterioruberin <=> Monoanhydrobacterioruberin + H2O (R12711, EC 4.2.1.161). Catalysed by bisanhydrobacterioruberin hydratase: DU484_15080.

Leucine biosynthesis, 2-oxoisovalerate => 2-oxoisocaproate (module M00432, complete in this genome)
(1) 3-Methyl-2-oxobutanoic acid + Acetyl-CoA <=> alpha-Isopropylmalate. alpha-Isopropylmalate + CoA <=> Acetyl-CoA + 3-Methyl-2-oxobutanoic acid + H2O (R01213, EC 2.3.3.13). Catalysed by 2-isopropylmalate synthase: DU484_13645.
(2) alpha-Isopropylmalate <=> (2R,3S)-3-Isopropylmalate. alpha-Isopropylmalate <=> 2-Isopropylmaleate + H2O (R03968, EC 4.2.1.33). Catalysed by 3-isopropylmalate/(R)-2-methylmalate dehydratase large subunit: leuC (DU484_13620); 3-isopropylmalate/(R)-2-methylmalate dehydratase small subunit: leuD (DU484_13615). Then: (2R,3S)-3-Isopropylmalate <=> 2-Isopropylmaleate + H2O (R04001, EC 4.2.1.33). Catalysed by 3-isopropylmalate/(R)-2-methylmalate dehydratase large subunit: leuC; 3-isopropylmalate/(R)-2-methylmalate dehydratase small subunit: leuD.
(3) (2R,3S)-3-Isopropylmalate => 4-Methyl-2-oxopentanoate. (2R,3S)-3-Isopropylmalate + NAD+ <=> (2S)-2-Isopropyl-3-oxosuccinate + NADH + H+ (R04426, EC 1.1.1.85). Catalysed by 3-isopropylmalate dehydrogenase: DU484_13610. Then: 4-Methyl-2-oxopentanoate + CO2 <=> (2S)-2-Isopropyl-3-oxosuccinate (R01652). Non-enzymatic.

C10-C20 isoprenoid biosynthesis, bacteria (module M00364, complete in this genome)
(1) Dimethylallyl diphosphate + Isopentenyl diphosphate <=> Geranyl diphosphate. Dimethylallyl diphosphate + Isopentenyl diphosphate <=> Diphosphate + Geranyl diphosphate (R01658, EC 2.5.1.1). Catalysed by geranylgeranyl diphosphate synthase, type I: DU484_05090, DU484_09730.
(2) Geranyl diphosphate + Isopentenyl diphosphate <=> trans,trans-Farnesyl diphosphate. Geranyl diphosphate + Isopentenyl diphosphate <=> Diphosphate + trans,trans-Farnesyl diphosphate (R02003, EC 2.5.1.10). Catalysed by geranylgeranyl diphosphate synthase, type I: DU484_05090, DU484_09730.
(3) trans,trans-Farnesyl diphosphate + Isopentenyl diphosphate <=> Geranylgeranyl diphosphate. trans,trans-Farnesyl diphosphate + Isopentenyl diphosphate <=> Diphosphate + Geranylgeranyl diphosphate (R02061, EC 2.5.1.29). Catalysed by geranylgeranyl diphosphate synthase, type I: DU484_05090, DU484_09730.

Cysteine biosynthesis, serine => cysteine (module M00021, complete in this genome)
(1) L-Serine <=> O-Acetyl-L-serine. L-Serine + Acetyl-CoA <=> O-Acetyl-L-serine + CoA (R00586, EC 2.3.1.30). Catalysed by serine O-acetyltransferase: DU484_01965.
(2) O-Acetyl-L-serine + Hydrogen sulfide <=> L-Cysteine. O-Acetyl-L-serine + Hydrogen sulfide <=> L-Cysteine + Acetate (R00897, EC 2.5.1.47). Catalysed by cysteine synthase: cysK (DU484_03165), DU484_10095.

Heme biosynthesis, plants and bacteria, glutamate => heme (module M00121, partly present)
(1) L-Glutamate <=> L-Glutamyl-tRNA(Glu). tRNA(Glu) + L-Glutamate + ATP <=> L-Glutamyl-tRNA(Glu) + Diphosphate + AMP (R05578, EC 6.1.1.17). Catalysed by glutamyl-tRNA synthetase: DU484_09860.
(2) L-Glutamyl-tRNA(Glu) <=> (S)-4-Amino-5-oxopentanoate. L-Glutamyl-tRNA(Glu) + NADPH + H+ <=> (S)-4-Amino-5-oxopentanoate + tRNA(Glu) + NADP+ (R04109, EC 1.2.1.70). Catalysed by glutamyl-tRNA reductase: DU484_17115.
(3) (S)-4-Amino-5-oxopentanoate <=> 5-Aminolevulinate. 5-Aminolevulinate <=> (S)-4-Amino-5-oxopentanoate (R02272, EC 5.4.3.8). Catalysed by glutamate-1-semialdehyde 2,1-aminomutase: DU484_03185.
(4) 5-Aminolevulinate <=> Porphobilinogen. 2 5-Aminolevulinate <=> Porphobilinogen + 2 H2O (R00036, EC 4.2.1.24). Catalysed by porphobilinogen synthase: DU484_03195.
(5) Porphobilinogen <=> Hydroxymethylbilane. 4 Porphobilinogen + H2O <=> Hydroxymethylbilane + 4 Ammonia (R00084, EC 2.5.1.61). Catalysed by hydroxymethylbilane synthase: DU484_03180.
(6) Hydroxymethylbilane <=> Uroporphyrinogen III. Hydroxymethylbilane <=> Uroporphyrinogen III + H2O (R03165, EC 4.2.1.75). Catalysed by uroporphyrinogen-III synthase: DU484_03175.
(7) Uroporphyrinogen III <=> Coproporphyrinogen III. Uroporphyrinogen III <=> Coproporphyrinogen III + 4 CO2 (R03197, EC 4.1.1.37). Catalysed by uroporphyrinogen decarboxylase: hemE (DU484_03795).
(8) Coproporphyrinogen III <=> Protoporphyrinogen IX. Reaction R03220 or R06895. No gene is listed for this step.
(9) Protoporphyrinogen IX <=> Protoporphyrin. Protoporphyrinogen IX + 3 Oxygen <=> Protoporphyrin + 3 Hydrogen peroxide (R03222, EC 1.3.3.4). Catalysed by protoporphyrinogen/coproporphyrinogen III oxidase: hemG (DU484_03790). Alternatively: Protoporphyrinogen IX + 3 Quinone <=> Protoporphyrin + 3 Hydroquinone (R09489, EC 1.3.5.3). Catalysed by menaquinone-dependent protoporphyrinogen oxidase: DU484_12410.
(10) Protoporphyrin <=> Heme. Protoporphyrin + Fe2+ <=> Heme + 2 H+ (R00310, EC 4.98.1.1). Catalysed by protoporphyrin/coproporphyrin ferrochelatase: hemH (DU484_03785).

Histidine biosynthesis, PRPP => histidine (module M00026, partly present)
(1) 5-Phospho-alpha-D-ribose 1-diphosphate <=> 1-(5-Phospho-D-ribosyl)-ATP. 1-(5-Phospho-D-ribosyl)-ATP + Diphosphate <=> ATP + 5-Phospho-alpha-D-ribose 1-diphosphate (R01071, EC 2.4.2.17). Catalysed by ATP phosphoribosyltransferase: DU484_01135.
(2) 1-(5-Phospho-D-ribosyl)-ATP <=> Phosphoribosyl-AMP. 1-(5-Phospho-D-ribosyl)-ATP + H2O <=> Phosphoribosyl-AMP + Diphosphate (R04035, EC 3.6.1.31). Catalysed by phosphoribosyl-ATP pyrophosphohydrolase: hisE (DU484_05040).
(3) Phosphoribosyl-AMP <=> 5-(5-Phospho-D-ribosylaminoformimino)-1-(5-phosphoribosyl)-imidazole-4-carboxamide. Phosphoribosyl-AMP + H2O <=> 5-(5-Phospho-D-ribosylaminoformimino)-1-(5-phosphoribosyl)-imidazole-4-carboxamide (R04037, EC 3.5.4.19). Catalysed by phosphoribosyl-AMP cyclohydrolase: DU484_01985.
(4) 5-(5-Phospho-D-ribosylaminoformimino)-1-(5-phosphoribosyl)-imidazole-4-carboxamide <=> N-(5'-Phospho-D-1'-ribulosylformimino)-5-amino-1-(5''-phospho-D-ribosyl)-4-imidazolecarboxamide (R04640, EC 5.3.1.16). Catalysed by phosphoribosylformimino-5-aminoimidazole carboxamide ribotide isomerase: DU484_01970.
(5) N-(5'-Phospho-D-1'-ribulosylformimino)-5-amino-1-(5''-phospho-D-ribosyl)-4-imidazolecarboxamide <=> D-erythro-1-(Imidazol-4-yl)glycerol 3-phosphate. N-(5'-Phospho-D-1'-ribulosylformimino)-5-amino-1-(5''-phospho-D-ribosyl)-4-imidazolecarboxamide + L-Glutamine <=> D-erythro-1-(Imidazol-4-yl)glycerol 3-phosphate + 1-(5'-Phosphoribosyl)-5-amino-4-imidazolecarboxamide + L-Glutamate (R04558, EC 4.3.2.10). Catalysed by imidazole glycerol-phosphate synthase subunit HisF: DU484_11730; imidazole glycerol-phosphate synthase subunit HisH: DU484_06505.
(6) D-erythro-1-(Imidazol-4-yl)glycerol 3-phosphate <=> 3-(Imidazol-4-yl)-2-oxopropyl phosphate. D-erythro-1-(Imidazol-4-yl)glycerol 3-phosphate <=> 3-(Imidazol-4-yl)-2-oxopropyl phosphate + H2O (R03457, EC 4.2.1.19). Catalysed by imidazoleglycerol-phosphate dehydratase: DU484_01960.
(7) 3-(Imidazol-4-yl)-2-oxopropyl phosphate <=> L-Histidinol phosphate. L-Histidinol phosphate + 2-Oxoglutarate <=> 3-(Imidazol-4-yl)-2-oxopropyl phosphate + L-Glutamate (R03243, EC 2.6.1.9). Catalysed by histidinol-phosphate aminotransferase: DU484_09030.
(8) L-Histidinol phosphate <=> L-Histidinol. Reaction R03013. No gene is listed for this step.
(9) L-Histidinol <=> L-Histidinal. L-Histidinol + NAD+ <=> L-Histidinal + NADH + H+ (R03012, EC 1.1.1.23). Catalysed by histidinol dehydrogenase: hisD (DU484_09765).
(10) L-Histidinal <=> L-Histidine. L-Histidinal + H2O + NAD+ <=> L-Histidine + NADH + H+ (R01163, EC 1.1.1.23). Catalysed by histidinol dehydrogenase: hisD.

Lysine biosynthesis, DAP aminotransferase pathway, aspartate => lysine (module M00527, partly present)
(1) L-Aspartate <=> 4-Phospho-L-aspartate. Reaction R00480 (DU484_02895), as in step 1 of module M00018.
(2) 4-Phospho-L-aspartate <=> L-Aspartate 4-semialdehyde. Reaction R02291 (asd), as in step 2 of module M00018.
(3) L-Aspartate 4-semialdehyde <=> (2S,4S)-4-Hydroxy-2,3,4,5-tetrahydrodipicolinate. L-Aspartate 4-semialdehyde + Pyruvate <=> (2S,4S)-4-Hydroxy-2,3,4,5-tetrahydrodipicolinate + H2O (R10147, EC 4.3.3.7). Catalysed by 4-hydroxy-tetrahydrodipicolinate synthase: DU484_11765, DU484_16880.
(4) (2S,4S)-4-Hydroxy-2,3,4,5-tetrahydrodipicolinate <=> 2,3,4,5-Tetrahydrodipicolinate. 2,3,4,5-Tetrahydrodipicolinate + NAD+ + H2O <=> (2S,4S)-4-Hydroxy-2,3,4,5-tetrahydrodipicolinate + NADH + H+ (R04198, EC 1.17.1.8). Catalysed by 4-hydroxy-tetrahydrodipicolinate reductase: dapB (DU484_11770). Alternatively: 2,3,4,5-Tetrahydrodipicolinate + NADP+ + H2O <=> (2S,4S)-4-Hydroxy-2,3,4,5-tetrahydrodipicolinate + NADPH + H+ (R04199, EC 1.17.1.8). Catalysed by 4-hydroxy-tetrahydrodipicolinate reductase: dapB.
(5) 2,3,4,5-Tetrahydrodipicolinate <=> LL-2,6-Diaminoheptanedioate. Reaction R07613. No gene is listed for this step.
(6) LL-2,6-Diaminoheptanedioate <=> meso-2,6-Diaminoheptanedioate (R02735, EC 5.1.1.7). Catalysed by diaminopimelate epimerase: dapF (DU484_11785).
(7) meso-2,6-Diaminoheptanedioate <=> L-Lysine. meso-2,6-Diaminoheptanedioate <=> L-Lysine + CO2 (R00451, EC 4.1.1.20). Catalysed by diaminopimelate decarboxylase: lysA (DU484_11780).

Siroheme biosynthesis, glutamyl-tRNA => siroheme (module M00846, partly present)
(1) L-Glutamyl-tRNA(Glu) <=> (S)-4-Amino-5-oxopentanoate. Reaction R04109 (DU484_17115), as in step 2 of module M00121.
(2) (S)-4-Amino-5-oxopentanoate <=> 5-Aminolevulinate. Reaction R02272 (DU484_03185), as in step 3 of module M00121.
(3) 5-Aminolevulinate <=> Porphobilinogen. Reaction R00036 (DU484_03195), as in step 4 of module M00121.
(4) Porphobilinogen <=> Hydroxymethylbilane. Reaction R00084 (DU484_03180), as in step 5 of module M00121.
(5) Hydroxymethylbilane <=> Uroporphyrinogen III. Reaction R03165 (DU484_03175), as in step 6 of module M00121.
(6) Uroporphyrinogen III <=> Precorrin 2. 2 S-Adenosyl-L-methionine + Uroporphyrinogen III <=> 2 S-Adenosyl-L-homocysteine + Precorrin 2 (R03194, EC 2.1.1.107). Catalysed by uroporphyrin-III C-methyltransferase: cobA (DU484_02645).
(7) Precorrin 2 <=> Sirohydrochlorin. Precorrin 2 + NAD+ <=> Sirohydrochlorin + NADH + H+ (R03947, EC 1.3.1.76). Catalysed by precorrin-2 dehydrogenase: DU484_02630.
(8) Sirohydrochlorin <=> Siroheme. Reaction R02864. No gene is listed for this step.

Menaquinone biosynthesis, chorismate (+ polyprenyl-PP) => menaquinol (module M00116, partly present)
(1) Chorismate <=> Isochorismate (R01717, EC 5.4.4.2). Catalysed by menaquinone-specific isochorismate synthase: DU484_12750.
(2) Isochorismate <=> 2-Succinyl-5-enolpyruvyl-6-hydroxy-3-cyclohexene-1-carboxylate. Isochorismate + 2-Oxoglutarate <=> 2-Succinyl-5-enolpyruvyl-6-hydroxy-3-cyclohexene-1-carboxylate + CO2 (R08165, EC 2.2.1.9). Catalysed by 2-succinyl-5-enolpyruvyl-6-hydroxy-3-cyclohexene-1-carboxylate synthase: DU484_12755.
(3) 2-Succinyl-5-enolpyruvyl-6-hydroxy-3-cyclohexene-1-carboxylate <=> (1R,6R)-6-Hydroxy-2-succinylcyclohexa-2,4-diene-1-carboxylate. Reaction R08166. No gene is listed for this step.
(4) (1R,6R)-6-Hydroxy-2-succinylcyclohexa-2,4-diene-1-carboxylate <=> 2-Succinylbenzoate. 2-Succinylbenzoate + H2O <=> (1R,6R)-6-Hydroxy-2-succinylcyclohexa-2,4-diene-1-carboxylate (R04031, EC 4.2.1.113). Catalysed by o-succinylbenzoate synthase: DU484_12785.
(5) 2-Succinylbenzoate <=> 2-Succinylbenzoyl-CoA. ATP + 2-Succinylbenzoate + CoA <=> AMP + Diphosphate + 2-Succinylbenzoyl-CoA (R04030, EC 6.2.1.26). Catalysed by o-succinylbenzoate---CoA ligase: menE (DU484_13715).
(6) 2-Succinylbenzoyl-CoA <=> 1,4-Dihydroxy-2-naphthoyl-CoA. 2-Succinylbenzoyl-CoA <=> 1,4-Dihydroxy-2-naphthoyl-CoA + H2O (R07263, EC 4.1.3.36). Catalysed by naphthoate synthase: DU484_12765.
(7) 1,4-Dihydroxy-2-naphthoyl-CoA <=> 1,4-Dihydroxy-2-naphthoate. Reaction R07262. No gene is listed for this step.
(8) 1,4-Dihydroxy-2-naphthoate + all-trans-Polyprenyl diphosphate <=> Demethylmenaquinol. all-trans-Polyprenyl diphosphate + 1,4-Dihydroxy-2-naphthoate <=> Demethylmenaquinol + Diphosphate + CO2 (R10757, EC 2.5.1.74). Catalysed by 1,4-dihydroxy-2-naphthoate polyprenyltransferase: DU484_12780.
(9) Demethylmenaquinol <=> Menaquinol. Reaction R09736. No gene is listed for this step.

Shikimate pathway, phosphoenolpyruvate + erythrose-4P => chorismate (module M00022, partly present)
(1) Phosphoenolpyruvate + D-Erythrose 4-phosphate <=> 2-Dehydro-3-deoxy-D-arabino-heptonate 7-phosphate. Reaction R01826. No gene is listed for this step.
(2) 2-Dehydro-3-deoxy-D-arabino-heptonate 7-phosphate <=> 3-Dehydroquinate. Reaction R03083. No gene is listed for this step.
(3) 3-Dehydroquinate <=> 3-Dehydroshikimate. 3-Dehydroquinate <=> 3-Dehydroshikimate + H2O (R03084, EC 4.2.1.10). Catalysed by 3-dehydroquinate dehydratase I: DU484_08550.
(4) 3-Dehydroshikimate <=> Shikimate. Shikimate + NADP+ <=> 3-Dehydroshikimate + NADPH + H+ (R02413, EC 1.1.1.25). Catalysed by shikimate dehydrogenase: DU484_09420.
(5) Shikimate <=> Shikimate 3-phosphate. ATP + Shikimate <=> ADP + Shikimate 3-phosphate (R02412, EC 2.7.1.71). Catalysed by shikimate kinase: DU484_09240.
(6) Shikimate 3-phosphate <=> 5-O-(1-Carboxyvinyl)-3-phosphoshikimate. Phosphoenolpyruvate + Shikimate 3-phosphate <=> Orthophosphate + 5-O-(1-Carboxyvinyl)-3-phosphoshikimate (R03460, EC 2.5.1.19). Catalysed by 3-phosphoshikimate 1-carboxyvinyltransferase: aroA (DU484_09095).
(7) 5-O-(1-Carboxyvinyl)-3-phosphoshikimate <=> Chorismate. 5-O-(1-Carboxyvinyl)-3-phosphoshikimate <=> Chorismate + Orthophosphate (R01714, EC 4.2.3.5). Catalysed by chorismate synthase: DU484_09090.

Glyoxylate cycle (module M00012, partly present)
(1) Acetyl-CoA + Oxaloacetate <=> Citrate. Citrate + CoA <=> Acetyl-CoA + H2O + Oxaloacetate (R00351, EC 2.3.3.5). Catalysed by 2-methylcitrate synthase: DU484_06415.
(2) Citrate <=> cis-Aconitate. Citrate <=> cis-Aconitate + H2O (R01325, EC 4.2.1.3). Catalysed by aconitate hydratase: DU484_04090, DU484_04150.
(3) cis-Aconitate <=> Isocitrate. Isocitrate <=> cis-Aconitate + H2O (R01900, EC 4.2.1.3). Catalysed by aconitate hydratase: DU484_04090, DU484_04150.
(4) Isocitrate <=> Glyoxylate. Isocitrate <=> Succinate + Glyoxylate (R00479, EC 4.1.3.1). Catalysed by isocitrate/methylisocitrate lyase: DU484_04585.
(5) Acetyl-CoA + Glyoxylate => (S)-Malate. Reaction R00472 or R00473 then R10612. No gene is listed for this step.
(6) (S)-Malate <=> Oxaloacetate. (S)-Malate + NAD+ <=> Oxaloacetate + NADH + H+ (R00342, EC 1.1.1.37). Catalysed by malate dehydrogenase: DU484_02480.

Ornithine-ammonia cycle (module M00978, partly present)
(1) Ammonia <=> L-Glutamine. ATP + L-Glutamate + Ammonia <=> ADP + Orthophosphate + L-Glutamine (R00253, EC 6.3.1.2). Catalysed by glutamine synthetase: glnA (DU484_01655), DU484_02050.
(2) L-Glutamine <=> Carbamoyl phosphate. 2 ATP + L-Glutamine + HCO3- + H2O <=> 2 ADP + Orthophosphate + L-Glutamate + Carbamoyl phosphate (R00575, EC 6.3.5.5). Catalysed by carbamoyl-phosphate synthase large subunit: DU484_16420; carbamoyl-phosphate synthase small subunit: DU484_17095.
(3) Carbamoyl phosphate <=> L-Citrulline. Carbamoyl phosphate + L-Ornithine <=> Orthophosphate + L-Citrulline (R01398, EC 2.1.3.3). Catalysed by ornithine carbamoyltransferase: argF (DU484_03060).
(4) L-Citrulline <=> N-(L-Arginino)succinate. ATP + L-Citrulline + L-Aspartate <=> AMP + Diphosphate + N-(L-Arginino)succinate (R01954, EC 6.3.4.5). Catalysed by argininosuccinate synthase: DU484_03090.
(5) N-(L-Arginino)succinate <=> L-Arginine. N-(L-Arginino)succinate <=> Fumarate + L-Arginine (R01086, EC 4.3.2.1). Catalysed by argininosuccinate lyase: argH (DU484_11225).
(6) L-Arginine <=> CO2 + Ammonia. Reaction R13308. No gene is listed for this step.

Phenylalanine biosynthesis, chorismate => phenylpyruvate => phenylalanine (module M00024, partly present)
(1) Chorismate <=> Prephenate (R01715, EC 5.4.99.5). Catalysed by chorismate mutase: DU484_09245.
(2) Prephenate <=> Phenylpyruvate. Prephenate <=> Phenylpyruvate + H2O + CO2 (R01373, EC 4.2.1.51). Catalysed by prephenate dehydratase: DU484_06495.
(3) Phenylpyruvate <=> L-Phenylalanine. L-Phenylalanine + 2-Oxoglutarate <=> Phenylpyruvate + L-Glutamate (R00694, EC 2.6.1.1, 2.6.1.9). Catalysed by aspartate aminotransferase: DU484_06835, DU484_10625, DU484_11845; histidinol-phosphate aminotransferase: DU484_09030.

Pantothenate biosynthesis, valine/L-aspartate => pantothenate (module M00119, partly present)
(1) L-Valine <=> 3-Methyl-2-oxobutanoic acid. Reaction R01214 (DU484_04915, DU484_09430, DU484_16915), as in step 5 of module M00019.
(2) 3-Methyl-2-oxobutanoic acid <=> 2-Dehydropantoate. 5,10-Methylenetetrahydrofolate + 3-Methyl-2-oxobutanoic acid + H2O <=> Tetrahydrofolate + 2-Dehydropantoate (R01226, EC 2.1.2.11). Catalysed by 3-methyl-2-oxobutanoate hydroxymethyltransferase: panB (DU484_10335).
(3) 2-Dehydropantoate <=> (R)-Pantoate. (R)-Pantoate + NADP+ <=> 2-Dehydropantoate + NADPH + H+ (R02472, EC 1.1.1.169). Catalysed by 2-dehydropantoate 2-reductase: DU484_10340, DU484_17510.
(4) New starting compound: L-Aspartate <=> beta-Alanine. Reaction R00489. No gene is listed for this step.
(5) (R)-Pantoate + beta-Alanine <=> Pantothenate. Reaction R02473. No gene is listed for this step.

Zeaxanthin biosynthesis, lycopene => beta-carotene => zeaxanthin (module M01045, partly present)
(1) Lycopene <=> gamma-Carotene (R05341, EC 5.5.1.19). Catalysed by lycopene beta-cyclase: DU484_04380.
(2) gamma-Carotene <=> beta-Carotene (R03824, EC 5.5.1.19). Catalysed by lycopene beta-cyclase: DU484_04380.
(3) beta-Carotene <=> beta-Cryptoxanthin. Reaction R07558. No gene is listed for this step.
(4) beta-Cryptoxanthin <=> Zeaxanthin. Reaction R07559. No gene is listed for this step.

Further reactions
* trans,trans-Farnesyl diphosphate <=> Presqualene diphosphate. 2 trans,trans-Farnesyl diphosphate <=> Diphosphate + Presqualene diphosphate (R00702, EC 2.5.1.21). Catalysed by farnesyl-diphosphate farnesyltransferase: DU484_06905.
* Presqualene diphosphate <=> Squalene. Presqualene diphosphate + NADPH + H+ <=> Diphosphate + Squalene + NADP+ (R02872, EC 2.5.1.21). Catalysed by farnesyl-diphosphate farnesyltransferase: DU484_06905.
* Geranylgeranyl diphosphate <=> Prephytoene diphosphate. 2 Geranylgeranyl diphosphate <=> Diphosphate + Prephytoene diphosphate (R02065, EC 2.5.1.32). Catalysed by 15-cis-phytoene synthase: DU484_15085.
* Prephytoene diphosphate <=> 15-cis-Phytoene. Prephytoene diphosphate <=> Diphosphate + 15-cis-Phytoene (R04218, EC 2.5.1.32). Catalysed by 15-cis-phytoene synthase: DU484_15085.
* 2-Phosphoglycolate <=> Glycolate. 2-Phosphoglycolate + H2O <=> Glycolate + Orthophosphate (R01334, EC 3.1.3.18). Catalysed by phosphoglycolate phosphatase: DU484_09715, DU484_17130; phosphoglycolate phosphatase: DU484_15340.
* Glyoxylate + L-Glutamate <=> 2-Oxoglutarate + Glycine. Glycine + 2-Oxoglutarate <=> Glyoxylate + L-Glutamate (R00372, EC 2.6.1.44). Catalysed by alanine-glyoxylate transaminase / serine-glyoxylate transaminase / serine-pyruvate transaminase: DU484_08960.
* Glycine <=> L-Serine. 5,10-Methylenetetrahydrofolate + Glycine + H2O <=> Tetrahydrofolate + L-Serine (R00945, EC 2.1.2.1). Catalysed by glycine hydroxymethyltransferase: DU484_02015, DU484_15990.
* L-Serine + Glyoxylate <=> Hydroxypyruvate + Glycine (R00588, EC 2.6.1.45). Catalysed by alanine-glyoxylate transaminase / serine-glyoxylate transaminase / serine-pyruvate transaminase: DU484_08960.
* Glycine <=> Ammonia. Glycine + Tetrahydrofolate + NAD+ <=> 5,10-Methylenetetrahydrofolate + Ammonia + CO2 + NADH + H+ (R01221, EC 1.4.1.27). Catalysed by glycine cleavage system P protein (glycine dehydrogenase) subunit 1: DU484_02030; glycine cleavage system P protein (glycine dehydrogenase) subunit 2: DU484_02025; dihydrolipoyl dehydrogenase: lpdA (DU484_02010); glycine cleavage system T protein (aminomethyltransferase): DU484_03010, gcvT (DU484_16080), DU484_17770; glycine cleavage system H protein: gcvH (DU484_16075).
* D-Ribulose 5-phosphate <=> L-3,4-Dihydroxybutan-2-one 4-phosphate. D-Ribulose 5-phosphate <=> L-3,4-Dihydroxybutan-2-one 4-phosphate + Formate (R07281, EC 4.1.99.12). Catalysed by 3,4-dihydroxy 2-butanone 4-phosphate synthase: ribB (DU484_04420).
* 5-Amino-6-(1-D-ribitylamino)uracil + L-3,4-Dihydroxybutan-2-one 4-phosphate <=> 6,7-Dimethyl-8-(D-ribityl)lumazine. 5-Amino-6-(1-D-ribitylamino)uracil + L-3,4-Dihydroxybutan-2-one 4-phosphate <=> 6,7-Dimethyl-8-(D-ribityl)lumazine + 2 H2O + Orthophosphate (R04457, EC 2.5.1.78). Catalysed by 6,7-dimethyl-8-ribityllumazine synthase: DU484_11840.
* 6,7-Dimethyl-8-(D-ribityl)lumazine <=> Riboflavin. 2 6,7-Dimethyl-8-(D-ribityl)lumazine <=> Riboflavin + 5-Amino-6-(1-D-ribitylamino)uracil (R00066, EC 2.5.1.9). Catalysed by riboflavin synthase: DU484_17790.
* FMN <=> FAD. ATP + FMN <=> Diphosphate + FAD (R00161, EC 2.7.7.2). Catalysed by FAD synthetase: DU484_10155.
* D-Mannose 6-phosphate <=> D-Mannose 1-phosphate (R01818, EC 5.4.2.8). Catalysed by phosphomannomutase / phosphoglucomutase: glmM (DU484_01975).
* D-Mannose 1-phosphate <=> GDP-mannose. GTP + D-Mannose 1-phosphate <=> Diphosphate + GDP-mannose (R00885, EC 2.7.7.13). Catalysed by mannose-1-phosphate guanylyltransferase: DU484_06555.
* Indoleglycerol phosphate <=> Indole. Indoleglycerol phosphate <=> Indole + D-Glyceraldehyde 3-phosphate (R02340, EC 4.2.1.20). Catalysed by tryptophan synthase alpha chain: DU484_08620; tryptophan synthase beta chain: trpB.
